Path2Models BMID000000141881: Selenocompound metabolism
Organism: Brucella abortus biovar 1 (strain 9-941)
10 reactions and 10 genes.
The model assigns no subsystems; reactions are grouped by the KEGG pathway of their KEGG reaction, so a group may be only a fragment of its pathway. Arrows are two-way because the pipeline did not curate directions.

1. Hydrogen selenide:NADP+ oxidoreductase (MNXR15372_i), EC 1.8.1.2, 1.8.1.9
   2 H(+) + 3 H2O + 3 NADP(+) + hydrogen selenide <-> 5 H(+) + selenous acid + 3 NADPH  (intracellular)
   Genes: BruAb1_1492

2. R09367 (MNXR61124_i)
   H(+) + selenous acid + 4 glutathione <-> glutathione disulfide(2-) + 3 H2O + selenodiglutathione(2-)  (intracellular)

3. L-selenocysteine selenide-lyase (L-alanine-forming) (MNXR57189_i), EC 4.4.1.16
   H(+) + L-alanine zwitterion + an oxidized electron acceptor + hydrogen selenide <-> AH2 + L-selenocysteine zwitterion  (intracellular)
   Genes: BruAb1_0943

4. ATP:selenate adenylyltransferase (MNXR55908_i), EC 2.7.7.4
   2 H(+) + selenic acid + ATP <-> 2 H(+) + diphosphate(3-) + adenosine 5'-phosphoselenate  (intracellular)
   Genes: BruAb1_0188 or BruAb1_0189 or MetaCyc_GJC2_190_MONOMER

5. Selenomethionine:tRNAMet ligase (AMP-forming) (MNXR59708_i), EC 6.1.1.10
   diphosphate(3-) + AMP + Sem-tRNA(Met) <-> L-selenomethionine + ATP + tRNA(Met)  (intracellular)
   Genes: BruAb1_1001

6. Selenomethionine methanethiol-lyase (deaminating) (MNXR59707_i), EC 4.4.1.1, 4.4.1.11
   NH4(+) + 2-oxobutanoate + methylselenol <-> L-selenomethionine + H2O  (intracellular)
   Genes: BruAb1_1941

7. 5-methyltetrahydropteroyltri-L-glutamate:L-selenohomocysteine Se-methyltransferase (MNXR61122_i), EC 2.1.1.13, 2.1.1.14
   5 H(+) + L-selenomethionine + tetrahydropteroyltri-L-glutamate(4-) <-> 5 H(+) + selenohomocysteine + 5-methyltetrahydropteroyltri-L-glutamate(4-)  (intracellular)
   Genes: BruAb1_0184

8. Selenocystathionine L-homocysteine-lyase (deaminating) (MNXR15847_i), EC 4.4.1.8
   2 H(+) + NH4(+) + pyruvate + selenohomocysteine <-> 2 H(+) + L-selenocystathionine + H2O  (intracellular)
   Genes: BruAb1_0756 or MetaCyc_GJC2_765_MONOMER

9. Se-methyl-L-selenocysteine methaneselenol-lyase (deaminating; pyruvate-forming) (MNXR61123_i), EC 4.4.1.16
   H2O + Se-methyl-L-selenocysteine zwitterion <-> NH4(+) + pyruvate + methylselenol  (intracellular)
   Genes: BruAb1_0943

10. methaneselenol:NADP+ oxidoreductase (MNXR61128_i), EC 1.8.1.9
   2 H2O + 2 NADP(+) + methylselenol <-> 2 H(+) + Methylselenic acid + 2 NADPH  (intracellular)
   Genes: BruAb1_1492

Genes: BruAb1_1492, BruAb1_1941, BruAb1_1001, BruAb1_0943, BruAb1_0188, BruAb1_0189, MetaCyc_GJC2_190_MONOMER, BruAb1_0756, MetaCyc_GJC2_765_MONOMER, BruAb1_0184